Purine metabolism in Campylobacter upsaliensis
Subsystem of 28080.85 (emmamglass/PATHGENN), a genome-scale metabolic model of Campylobacter upsaliensis. It holds 65 reactions and 58 genes.
The model file names no subsystems; reactions are grouped by the subsystem or pathway that their identifiers have in BiGG, VMH, KEGG or MetaCyc, so a group may be only a fragment of its pathway.
Identifiers like cux:CUP3940_0277 are KEGG genes, often of other species, which seem to stand in for this genome's matching genes.

- ATP + L-Aspartate + 5'-Phosphoribosyl-4-carboxy-5-aminoimidazole → ADP + Phosphate + 2 H+ + SAICAR in the cytosol. Phosphoribosylaminoimidazole-Succinocarboxamide Synthetase (EC 6.3.2.6), encoded by cux:CUP3940_0277 or rim:ROI_38950.
- SAICAR ⇌ Fumarate + AICAR in the cytosol. 6-N-(1,2-Dicarboxyethyl)Amp Amp-Lyase (EC 4.3.2.2), encoded by cje:Cj1394 or cux:CUP3940_1613.
- Adenylosuccinate ⇌ AMP + Fumarate in the cytosol. 6-N-(1,2-dicarboxyethyl)AMP AMP-lyase (EC 4.3.2.2), encoded by cje:Cj1394 or cux:CUP3940_1613.
- 10-Formyltetrahydrofolate + AICAR ⇌ FAICAR + Tetrahydrofolate in the cytosol. 10-Formyltetrahydrofolate:5'-phosphoribosyl-5-amino-4- (EC 2.1.2.3), encoded by cux:CUP3940_0973.
- 10-Formyltetrahydrofolate + GAR ⇌ H+ + Tetrahydrofolate + N-Formyl-GAR in the cytosol. Phosphoribosylglycinamide Formyltransferase (EC 2.1.2.2), encoded by cux:CUP3940_1347.
- H2O + ATP + L-Glutamine + N-Formyl-GAR → 5'-Phosphoribosylformylglycinamidine + ADP + Phosphate + L-Glutamate + H+ in the cytosol. Phosphoribosylformylglycinamidine Synthase (EC 6.3.5.3), encoded by taci:TDSAC_1210 or tnr:Thena_1233.
- ATP + 5'-Phosphoribosylformylglycinamidine ⇌ AIR + ADP + Phosphate + H+ in the cytosol. Phosphoribosylformylglycinamidine Cyclo-Ligase (EC 6.3.3.1), encoded by cux:CUP3940_0197.
- FAICAR → H2O + IMP in the cytosol. IMP 1,2-hydrolase (decyclizing) (EC 2.1.2.3, 3.5.4.10), encoded by cux:CUP3940_0973.
- IMP + H2O ⇌ Inosine + Phosphate in the cytosol. 5'-AMP nucleotidase (EC 3.1.3.5, 3.1.3.99), encoded by bpum:BW16_04740 or cux:CUP3940_0523.
- GTP + L-Aspartate + IMP → Adenylosuccinate + Phosphate + GDP + 2 H+ in the cytosol. ADENYLOSUCCINATE-SYNTHASE-RXN (EC 6.3.4.4), encoded by cux:CUP3940_0141.
- H2O + NAD + IMP ⇌ NADH + H+ + XMP in the cytosol. IMP dehydrogenase (EC 1.1.1.205), encoded by cux:CUP3940_0436 or net:Neut_2250.
- XMP + H2O → Xanthosine + Phosphate in the cytosol. Xanthosine 5'-Phosphate Phosphohydrolase (EC 3.1.3.5), encoded by bpum:BW16_04740 or cux:CUP3940_0523.
- ATP + NH3 + XMP → PPi + AMP + 3 H+ + GMP in the cytosol. Gmp Synthetase (EC 6.3.4.1, 6.3.5.2), encoded by cux:CUP3940_1252.
- GMP + H2O ⇌ Guanosine + Phosphate in the cytosol. 5'-AMP nucleotidase (EC 3.1.3.5), encoded by bpum:BW16_04740 or cux:CUP3940_0523.
- ATP + H+ + GMP ⇌ ADP + GDP in the cytosol. Guanylate Kinase (EC 2.7.4.8), encoded by cux:CUP3940_1201 or btg:BTB_502p06140.
- H2O + ATP + L-Glutamine + XMP → PPi + AMP + L-Glutamate + 3 H+ + GMP in the cytosol. GMP synthase (EC 6.3.5.2), encoded by cux:CUP3940_1252.
- PPi + APS → Sulfate + ATP in the cytosol. Sulfate Adenylyltransferase (EC 2.7.7.4), encoded by taz:TREAZ_1731 or cux:CUP3940_0316 or ccoi:YSU_00810 or sgy:Sgly_0507 or ahu:A6A40_03165 or aaqi:AAQM_2505 or brk:CWS35_01960 or pmob:HG718_01310.
- ATP + APS ⇌ ADP + 3-phosphoadenylylsulfate + H+ in the cytosol. Adenylylsulfate Kinase (EC 2.7.1.25), encoded by taz:TREAZ_1731 or palb:EJC50_20775 or sgy:Sgly_0507 or ahu:A6A40_03165 or brk:CWS35_01960 or pmob:HG718_01310.
- ATP → cAMP + PPi + H+ in the cytosol. Adenylate Cyclase, Nucleus (EC 4.6.1.1), encoded by doe:DENOEST_3359 or oac:Oscil6304_5106 or lfs:HFV01_24045 or dto:TOL2_C40630.
- GTP → cGMP + PPi + H+ in the cytosol. Guanylate Cyclase, Nucleus (EC 4.6.1.1, 4.6.1.2), encoded by doe:DENOEST_3359 or oac:Oscil6304_5106 or lfs:HFV01_24045 or dto:TOL2_C40630.
- H2O + AMP → Adenosine + Phosphate in the cytosol. 5'-Nucleotidase (EC 3.1.3.5), encoded by bpum:BW16_04740 or cux:CUP3940_0523.
- Phosphate + Adenosine ⇌ Adenine + Ribose 1-phosphate in the cytosol. Purine Nucleoside Phosphorylase (EC 2.4.2.1), encoded by myt:MYE_03645.
- PRPP + Adenine → PPi + AMP + H+ in the cytosol. ADENPRIBOSYLTRAN-RXN (EC 2.4.2.7, 2.4.2.8), encoded by syf:Synpcc7942_2454 or cux:CUP3940_0645.
- H2O + AMP ⇌ alpha-D-Ribose 5-phosphate + Adenine in the cytosol. Amp Phosphoribohydrolase (EC 3.2.2.4), encoded by com:CMT41_12040.
- Adenine + deoxyribose-1-phosphate → Phosphate + Deoxyadenosine in the cytosol. Deoxyadenosine:orthophosphate ribosyltransferase (EC 2.4.2.1), encoded by myt:MYE_03645.
- HYXN + Ribose 1-phosphate → Phosphate + Inosine in the cytosol. Inosine:Phosphate Alpha-D-Ribosyltransferase (EC 2.4.2.1, 2.4.2.15), encoded by myt:MYE_03645.
- XAN + Ribose 1-phosphate → Phosphate + Xanthosine in the cytosol. Xanthosine:Orthophosphate Ribosyltransferase (EC 2.4.2.-, 2.4.2.1), encoded by myt:MYE_03645.
- Guanine + Ribose 1-phosphate → Phosphate + Guanosine in the cytosol. Purine Nucleoside Phosphorylase (EC 2.4.2.1, 2.4.2.15), encoded by myt:MYE_03645.
- dAMP + H2O → Deoxyadenosine + Phosphate in the cytosol. 2'-Deoxyadenosine 5'-monophosphate phosphohydrolase (EC 3.1.3.5), encoded by bpum:BW16_04740 or cux:CUP3940_0523 or fsa:C5Q98_00870.
- ADPribose + H2O → ribose-5-phosphate + AMP + 2 H+ in the cytosol. Adp-Ribose Pyrophosphatase (EC 3.6.1.-, 3.6.1.13, 3.6.1.21), encoded by noj:EJ995_08015 or pvg:CRN77_04515.
- GDP + trdrd ⇌ dGDP + H2O + trdox in the cytosol. 2'-Deoxyguanosine 5'-diphosphate:oxidized-thioredoxin (EC 1.17.4.1), encoded by cux:CUP3940_0147 or cux:CUP3940_1614.
- ATP + dGDP ⇌ ADP + dGTP in the cytosol. Dgdp Phosphotransferase (EC 2.7.4.6), encoded by cux:CUP3940_1085.
- dGTP + H2O → PPi + 2 H+ + dGMP in the cytosol. 2'-Deoxyguanosine 5'-triphosphate diphosphohydrolase (EC 3.6.1.-, 3.6.1.19), encoded by hhm:BN341_17700 or cux:CUP3940_1274.
- dGMP + H2O → Deoxyguanosine + Phosphate in the cytosol. 2'-Deoxyguanosine 5'-monophosphate phosphohydrolase (EC 3.1.3.5), encoded by bpum:BW16_04740 or cux:CUP3940_0523 or fsa:C5Q98_00870.
- ATP + H+ + dGMP ⇌ ADP + dGDP in the cytosol. Dgmp Phosphotransferase (EC 2.7.4.12, 2.7.4.8), encoded by cux:CUP3940_1201 or btg:BTB_502p06140.
- Phosphoenolpyruvate + H+ + dGDP ⇌ Pyruvate + dGTP in the cytosol. dATP:pyruvate O2-phosphotransferase (EC 2.7.1.40), encoded by cux:CUP3940_1036.
- GDP + Phosphoenolpyruvate + H+ ⇌ Pyruvate + GTP in the cytosol. GTP:pyruvate 2-O-phosphotransferase (EC 2.7.1.40), encoded by cux:CUP3940_1036.
- Phosphoenolpyruvate + H+ + dADP ⇌ Pyruvate + dATP in the cytosol. dATP:pyruvate 2-O-phosphotransferase (EC 2.7.1.40), encoded by cux:CUP3940_1036.
- ATP + dADP ⇌ dATP + ADP in the cytosol. Dadp Phosphotransferase (EC 2.7.4.6), encoded by cux:CUP3940_1085.
- ADP + trdrd ⇌ dADP + H2O + trdox in the cytosol. 2'-Deoxyadenosine 5'-diphosphate:oxidized-thioredoxin (EC 1.17.4.1), encoded by cux:CUP3940_0147 or cux:CUP3940_1614.
- ATP + H+ + dAMP ⇌ ADP + dADP in the cytosol. Atp:Damp Phosphotransferase (EC 2.7.4.11, 2.7.4.3), encoded by cux:CUP3940_0844.
- XTP + H2O → PPi + 2 H+ + XMP in the cytosol. XTP pyrophosphohydrolase (EC 3.6.1.-, 3.6.1.19, 3.6.1.66), encoded by hhm:BN341_17700 or cux:CUP3940_1274.
- H2O + GTP → PPi + 2 H+ + GMP in the cytosol. GTP diphosphohydrolase (diphosphate-forming) (EC 3.6.1.19, 3.6.1.8), encoded by hhm:BN341_17700 or cux:CUP3940_1274.
- H2O + ATP → ADP + Phosphate + H+ in the cytosol. 3.6.4.9-RXN (EC 3.6.1.15, 3.6.1.3, 3.6.1.5), encoded by aaxa:NCTC10138_00241 or cux:CUP3940_0087 or cux:CUP3940_1067.
- Guanine + PRPP → PPi + H+ + GMP in the cytosol. Diphosphate 5-Phospho-Alpha-D-Ribosyltransferase (EC 2.4.2.22, 2.4.2.7, 2.4.2.8), encoded by syf:Synpcc7942_2454 or cux:CUP3940_0645 or cux:CUP3940_1278.
- 5-Amino-4-imidazolecarboxyamide + PRPP → AICAR + PPi + H+ in the cytosol. 1-(5'-Phosphoribosyl)-5-Amino-4-Imidazolecarboxamide:Pyrophosphate Phosphoribosyltransferase (EC 2.4.2.7), encoded by syf:Synpcc7942_2454 or cux:CUP3940_0645.
- ATP + APS → AppppA + Sulfate + H+ in the cytosol. APS:ATP adenylyltransferase (EC 2.7.7.53), encoded by cux:CUP3940_1218 or suli:C1J05_04215.
- H2O + AppppA ⇌ 2 ADP in the cytosol. Bis(5'-Nucleosyl)-Tetraphosphatase (Symmetrical) (EC 3.6.1.41), encoded by agu:AS4_07790.
- ATP + ADP → Phosphate + H+ + AppppA in the cytosol. ADP:ATP adenylyltransferase (EC 2.7.7.53), encoded by cux:CUP3940_1218 or suli:C1J05_04215.
- XAN + PRPP → PPi + H+ + XMP in the cytosol. Xmp:Pyrophosphate Phosphoribosyltransferase (EC 2.4.2.22, 2.4.2.8), encoded by cux:CUP3940_1278.
- 5'-Phosphoribosyl-4-carboxy-5-aminoimidazole → 5-phosphoribosyl-5-carboxyaminoimidazole + H+ in the cytosol. 5-carboxyamino-1-(5-phospho-D-ribosyl)imidazole carboxymutase (EC 5.4.99.18), encoded by cux:CUP3940_0955.
- ATP + AMP + H+ ⇌ 2 ADP in the cytosol. Adenylokinase (EC 2.7.4.3), encoded by cux:CUP3940_0844.
- IDP + ATP ⇌ ADP + ITP in the cytosol. ATP:IDP phosphotransferase (EC 2.7.4.6), encoded by cux:CUP3940_1085.
- ITP + H2O → PPi + 2 H+ + IMP in the cytosol. Inosine 5'-triphosphate pyrophosphohydrolase (EC 3.6.1.-, 3.6.1.19, 3.6.1.8), encoded by hhm:BN341_17700 or cux:CUP3940_1274.
- →. ATP:ADP phosphatransferase, encoded by cux:CUP3940_1085. Closed in the default model.
- ATP + GDP ⇌ ADP + GTP in the cytosol. Gdp Phosphotransferase (EC 2.7.4.6), encoded by cux:CUP3940_1085.
- dIDP + ATP ⇌ dITP + ADP in the cytosol. Atp:Didp Phosphotransferase (EC 2.7.4.6), encoded by cux:CUP3940_1085.
- dITP + H2O → dIMP + PPi + 2 H+ in the cytosol. 2'-Deoxyinosine-5'-triphosphate pyrophosphohydrolase (EC 3.6.1.-, 3.6.1.19), encoded by hhm:BN341_17700 or cux:CUP3940_1274.
- ATP + GTP ⇌ AMP + 2 H+ + Guanosine 5'-triphosphate,3'-diphosphate in the cytosol. Gtp Diphosphokinase (EC 2.7.6.5), encoded by cux:CUP3940_1180.
- Guanosine 5'-triphosphate,3'-diphosphate + H2O → Guanosine 3',5'-bis(diphosphate) + Phosphate + H+ in the cytosol. Guanosine-5'-Triphosphate,3'-Diphosphate Pyrophosphatase (EC 3.6.1.11, 3.6.1.40), encoded by cux:CUP3940_0912 or cux:CUP3940_0735.
- H2O + Guanosine 3',5'-bis(diphosphate) → PPi + GDP in the cytosol. Guanosine-3',5'-bis(diphosphate) 3'-pyrophosphohydrolase (EC 3.1.7.2), encoded by cux:CUP3940_1180.
- H2O + L-Glutamine + PRPP → PPi + L-Glutamate + H+ + 5-Phosphoribosylamine in the cytosol. Glutamine Ribosylpyrophosphate 5-Phosphate Amidotransferase (EC 2.4.2.14), encoded by cux:CUP3940_1422 or cux:CUP3940_1462.
- 5-Phosphoribosylamine + ATP + Glycine → GAR + ADP + Phosphate + H+ in the cytosol. Phosphoribosylglycinamide Synthetase (EC 6.3.4.13), encoded by cux:CUP3940_1014.
- deoxyribose-1-phosphate + Guanine → Phosphate + Deoxyguanosine in the cytosol. Deoxyguanosine:orthophosphate ribosyltransferase (EC 2.4.2.1, 2.4.2.4), encoded by myt:MYE_03645.
- HYXN + deoxyribose-1-phosphate → Deoxyinosine + Phosphate in the cytosol. Deoxyinosine:orthophosphate ribosyltransferase (EC 2.4.2.1, 2.4.2.4), encoded by myt:MYE_03645.